adenosylcobinamide-GDP biosynthesis from cobyrinate a,c-diamide in an organism or community that the file does not name
Subsystem of GCA_051201525.1 (dienerlab/2026_strain_course), a genome-scale metabolic model of an organism or community that the file does not name. It holds 3 reactions and 2 genes.

reaction | equation | compartment | EC | gene rule | PMID
adenosylcobyric acid synthase (glutamine-hydrolysing) | 4 H2O + 4 ATP + 4 L-Glutamine + Adenosyl cobyrinate diamide → 4 Phosphate + 4 H+ + 4 ADP + 4 L-Glutamate + Adenosylcobyric acid | cytosol | 6.3.5.10 | CP170812_1_2057 | -
adenosylcobyric acid:(R)-1-aminopropan-2-yl phosphate ligase | ATP + Adenosylcobyric acid + (R)-1-Aminopropan-2-yl phosphate → Phosphate + H+ + ADP + Adenosyl cobinamide phosphate | cytosol | 6.3.1.10 | CP170812_1_2059 | -
adenosylcobyric acid:(R)-1-aminopropan-2-ol ligase (ADP-forming) | ATP + Adenosylcobyric acid + 1-Aminopropan-2-ol → Phosphate + H+ + ADP + Adenosyl cobinamide | cytosol | 6.3.1.10 | CP170812_1_2059 | -